L-valine degradation I in Neurospora crassa OR74A
Subsystem of iJDZ836 (ModelSEED/ModelSEEDDatabase), a genome-scale metabolic model of Neurospora crassa OR74A. It holds 6 reactions and 9 genes.

1. 1.2.1.25-RXN
   2-oxoisovalerate + NAD+ + CoA => isobutyryl-CoA + CO2 + NADH  (cytosol)
   Genes: NCU02704 and NCU03913 and NCU09864 and NCU02407

2. MEPROPCOA-FAD-RXN, EC 1.3.99.12
   isobutyryl-CoA + FAD + H+ => methylacrylyl-CoA + FADH2  (cytosol)
   Genes: NCU06543

3. METHYLACYLYLCOA-HYDROXY-RXN, EC 4.2.1.17
   methylacrylyl-CoA + H2O => (S)-3-hydroxy-isobutyryl-CoA  (cytosol)
   Genes: NCU06448

4. 3-HYDROXYISOBUTYRYL-COA-HYDROLASE-RXN, EC 3.1.2.4
   (S)-3-hydroxy-isobutyryl-CoA + H2O => (S)-3-hydroxy-isobutyrate + CoA + H+  (cytosol)
   Genes: NCU03777

5. 3-HYDROXYISOBUTYRATE-DEHYDROGENASE-RXN, EC 1.1.1.31
   (S)-3-hydroxy-isobutyrate + NAD+ => NADH + (S)-methylmalonate-semialdehyde + H+  (cytosol)
   Genes: NCU10110 or NCU06559

6. RXN-11213, EC 1.2.1.27
   (S)-methylmalonate-semialdehyde + NAD+ + CoA + H2O => propanoyl-CoA + bicarbonate + NADH + H+  (cytosol)

Genes: NCU06448, NCU03777, NCU10110, NCU06559, NCU02704, NCU03913, NCU09864, NCU02407, NCU06543